MetaCyc:vitamin E biosynthesis (tocopherols) in an organism or community that the file does not name
Subsystem of Model Exported from COBRA Toolbox (emilpaulitz/PCM), a genome-scale metabolic model of an organism or community that the file does not name. It holds 12 reactions and 5 genes.

1. 4-hydroxyphenylpyruvate:oxygen oxidoreductase (hydroxylating,decarboxylating); 1.13.11.27 (R02521)
   O2, oxygen + 3-(4-Hydroxyphenyl)pyruvate + 7.53333 prot_P93836 -> Homogentisate + CO2, carbon dioxide  (chloroplast)
   Genes: At1g06570

2. phytyl-diphosphate:homogentisate phytyltransferase (decarboxylating) (R07500), EC 2.5.1.115
   Homogentisate + [PR010401] Phytyl_diphosphate + 5.83112 prot_Q8VWJ1 -> Diphosphate, Pyrophosphate + 2-Methyl-6-phytylquinol + CO2, carbon dioxide  (chloroplast)
   Genes: At2g18950
   Note: Imported from aragem model, gpr from Uniprot

3. S-adenosyl-L-methionine:2-methyl-6-phytyl-1,4-benzoquinol C3-methyltransferase (R07501), EC 2.1.1.295
   2-Methyl-6-phytylquinol + S-Adenosylmethionine + 0.150496 prot_Q9LY74 -> H+, proton + 2,3-Dimethyl-5-phytylquinol + Adenosylhomocysteine  (chloroplast)
   Genes: At3g63410

4. S-adenosyl-L-methionine:2-methyl-6-phytyl-1,4-benzoquinol C3-methyltransferase (reversible) (R07501_REV), EC 2.1.1.295
   H+, proton + 2,3-Dimethyl-5-phytylquinol + Adenosylhomocysteine + 0.194986 prot_Q9LY74 -> 2-Methyl-6-phytylquinol + S-Adenosylmethionine  (chloroplast)
   Genes: At3g63410

5. delta-tocopherol lyase (decyclizing) (R07503), EC 5.5.1.24
   2-Methyl-6-phytylquinol + 0.625611 prot_Q94FY7 -> delta-Tocopherol  (chloroplast)
   Genes: At4g32770

6. delta-tocopherol lyase (decyclizing) (reversible) (R07503_REV), EC 5.5.1.24
   delta-Tocopherol + 0.754851 prot_Q94FY7 -> 2-Methyl-6-phytylquinol  (chloroplast)
   Genes: At4g32770

7. S-adenosyl-L-methionine:delta-tocopherol 5-O-methyltransferase (R07504), EC 2.1.1.95
   delta-Tocopherol + S-Adenosylmethionine + 352546 prot_Q9ZSK1 -> H+, proton + beta-Tocopherol + Adenosylhomocysteine  (chloroplast)
   Genes: At1g64970
   Note: Imported from aragem model, gpr from Uniprot

8. (reversible) (R07508_REV)
   H+, proton + alpha-Tocopherol + Adenosylhomocysteine + 0.44695 prot_standard -> beta-Tocopherol + S-Adenosylmethionine  (chloroplast)
   Note: Enzyme not yet characterized but beta-tocopherol can be produced and alpha-tocopherol is the most active vitamin E

9. rxn07339 (R07508)
   beta-Tocopherol + S-Adenosylmethionine + 0.44695 prot_standard -> H+, proton + alpha-Tocopherol + Adenosylhomocysteine  (chloroplast)
   Note: Enzyme not yet characterized but beta-tocopherol can be produced and alpha-tocopherol is the most active vitamin E

10. S-adenosyl-L-methionine:gamma-tocopherol 5-O-methyltransferase (R07236), EC 2.1.1.95
   gamma-Tocopherol + S-Adenosylmethionine + 3525.46 prot_Q9ZSK1 -> H+, proton + alpha-Tocopherol + Adenosylhomocysteine  (chloroplast)
   Genes: At1g64970
   Note: Imported from aragem model, gpr from Uniprot

11. gamma-tocopherol lyase (decyclizing) (R07502), EC 5.5.1.24
   2,3-Dimethyl-5-phytylquinol + 0.506237 prot_Q94FY7 -> gamma-Tocopherol  (chloroplast)
   Genes: At4g32770

12. gamma-tocopherol lyase (decyclizing) (reversible) (R07502_REV), EC 5.5.1.24
   gamma-Tocopherol + 0.677927 prot_Q94FY7 -> 2,3-Dimethyl-5-phytylquinol  (chloroplast)
   Genes: At4g32770